A KEGG organism pathway
Organism: Mycobacterium avium subsp. paratuberculosis E1 (Prokaryotes > Bacteria > Actinomycetota > Mycobacterium)
The steps and any description are KEGG's general ones. This genome's genes are matched to them by orthology.

Genes
RC58_21475: preprotein translocase subunit SecY [K03076]
RC58_21035: preprotein translocase subunit SecE [K03073]
RC58_13330: preprotein translocase subunit SecG [K03075]
yajC (RC58_13945): preprotein translocase subunit YajC [K03210]
RC58_22235: protein translocase component YidC [K03217]
secA (RC58_11460): preprotein translocase subunit SecA [K03070; EC 7.4.2.8]
RC58_04020: signal recognition particle [K03106; EC 3.6.5.4]
RC58_03990: cell division protein FtsY [K03110]
RC58_09510: membrane protein [K01551; EC 7.3.2.7, 7.3.-.-]
tatA (RC58_09970): preprotein translocase subunit SecA [K03116]
RC58_06265: preprotein translocase subunit TatB [K03117]
RC58_09975: preprotein translocase subunit TatC [K03118]
RC58_04080: signal peptidase I [K03100; EC 3.4.21.89]
RC58_12920: lipoprotein signal peptidase [K03101; EC 3.4.23.36]

The pathway described above: Protein export - Mycobacterium avium subsp. paratuberculosis E1
KEGG pathway mavi03060
Class: Genetic Information Processing > Folding, sorting and degradation

The protein export is the active transport of proteins from the cytoplasm to the exterior of the cell, or to the periplasmic compartment in Gram-negative bacteria. The sec dependent pathway is the general protein export system that transports newly synthesized proteins into or across the cell membrane. The translocation channel is formed from a conserved trimeric membrane protein complex, called the Sec61/SecY complex. The twin-arginine translocation (Tat) pathway is another protein transport system that transports folded proteins in bacteria, archaea, and chloroplasts. Many Tat systems comprise three functionally different membrane proteins, TatA, TatB, and TatC, but TatA and TatE seem to have overlapping functions, with TatA having by far the more important role.
